D-Glutamine and D-glutamate metabolism in Fusobacterium polymorphum
Subsystem of 76857.9 (emmamglass/PATHGENN), a genome-scale metabolic model of Fusobacterium polymorphum. It holds 4 reactions and 5 genes.
The model file names no subsystems; reactions are grouped by the subsystem or pathway that their identifiers have in BiGG, VMH, KEGG or MetaCyc, so a group may be only a fragment of its pathway.
Gene identifiers with a prefix, such as fnt:HMPREF0405_00267, appear to be sequence matches in KEGG and can belong to other species.

1. UDP-N-acetylmuramate:L-alanine ligase (ADP-forming) (rxn02286_c), EC 6.3.2.8
   UDP-MurNAc + ATP + L-Alanine -> UDP-N-acetylmuramoyl-L-alanine + ADP + Phosphate + H+  (cytosol)
   Genes: fnt:HMPREF0405_00267

2. UDP-N-acetylmuramoyl-L-alanine:D-glutamate ligase(ADP-forming) (rxn02008_c), EC 6.3.2.9
   UDP-N-acetylmuramoyl-L-alanine + ATP + D-Glutamate -> UDP-N-acetylmuramoyl-L-alanyl-D-glutamate + ADP + Phosphate + H+  (cytosol)
   Genes: fhw:RN87_04495

3. Glutamate Racemase (rxn00193_c), EC 5.1.1.3
   L-Glutamate <-> D-Glutamate  (cytosol)
   Genes: fnc:HMPREF0946_00607 or fhw:RN87_05225

4. D-Glutamine amidohydrolase (rxn01153_c), EC 3.5.1.2, 3.5.1.35, 3.5.1.38
   D-Glutamine + H2O -> NH3 + D-Glutamate  (cytosol)
   Genes: fhw:RN87_04710